One subsystem of Vanee2010 - Genome-scale metabolic model of Cryptosporidium hominis (iNV213) (maureencarey/paradigm), a genome-scale metabolic model of an organism or community that the file does not name: 9 reactions.
The model file names no subsystems; reactions are grouped by the subsystem or pathway that their identifiers have in BiGG, VMH, KEGG or MetaCyc, so a group may be only a fragment of its pathway.

1. CDP Diacylglycerol synthetase  yeast specific
   ctp + h + 0.01 pa_SC <=> 0.01 cdpdag_SC + ppi  (cytoplasm)

2. Phosphatidylinositol synthase  yeast specific
   0.01 cdpdag_SC + inost => cmp + h + 0.01 ptd1ino_SC  (cytoplasm)

3. 1 phosphatidylinositol 3 kinase  yeast specific
   atp + 0.01 ptd1ino_SC => adp + h + 0.01 ptd3ino_SC  (cytoplasm)

4. Phosphatidylinositol 4 kinase  yeast specific
   atp + 0.01 ptd1ino_SC => adp + h + 0.01 ptd4ino_SC  (cytoplasm)

5. Phosphatidylinositol 4 phosphate 5 kinase  yeast specfic
   atp + 0.01 ptd4ino_SC => adp + h + 0.01 ptd145bp_SC  (cytoplasm)

6. 1 phosphatidylinositol 4 5 bisphosphate phosphodiesterase  yeast specific
   h2o + 0.01 ptd145bp_SC => 0.01 12dgr_SC + h + mi145p  (cytoplasm)

7. Ethanolaminephosphotransferase  yeast specific
   0.01 12dgr_SC + cdpea <=> cmp + h + 0.01 pe_SC  (cytoplasm)

8. Phosphatidylserine synthase  yeast specific
   0.01 cdpdag_SC + ser-L <=> cmp + h + 0.01 ps_SC  (cytoplasm)

9. CDP Diacylglycerol synthetase  yeast specific  mitochondrial
   ctp + h + 0.01 pa_SC <=> 0.01 cdpdag_SC + ppi  (mitochondria)

Subsystem: Phospholipid Biosynthesis